AGORA2 Escherichia coli EC302 04: ROS detoxification
Organism: Escherichia coli EC302 04
3 reactions and 11 genes.

reaction | equation | compartment | EC | gene rule | PMID
SPODM: Superoxide Dismutase | 2 H+ + 2 superoxide => Hydrogen peroxide + O2 | cytosol | 1.15.1.1 | C381_RS10205 or (C381_RS08875 or WP_000007283.1) or C381_RS08825 or WP_001297064.1 or WP_001296937.1 | -
THIORDXi: hydrogen peroxide reductase (thioredoxin) | Hydrogen peroxide + Reduced thioredoxin => 2 H2O + Oxidized thioredoxin | cytosol | 1.11.1.7 | WP_001267177.1_B or C381_RS16650 or WP_001267177.1_A | -
r0010: Hydrogen-Peroxide:Hydrogen-Peroxide Oxidoreductase Ec:1.11.1.6 | 2 Hydrogen peroxide => 2 H2O + O2 | cytosol | 1.11.1.6 | (C381_RS10380 or C381_RS09270) or (C381_RS10380 or C381_RS09270) | -

Genes: C381_RS10205, C381_RS08875, WP_000007283.1, C381_RS08825, WP_001297064.1, WP_001296937.1, WP_001267177.1_B, C381_RS16650, WP_001267177.1_A, C381_RS10380, C381_RS09270